Achromobacter xylosoxidans GCA_016027035.1 (cristalzucsd/Achromobacter_xylosoxidans): Pyruvate metabolism
Organism: Achromobacter xylosoxidans
10 reactions and 14 genes.
The model file names no subsystems; reactions are grouped by the subsystem or pathway that their identifiers have in BiGG, VMH, KEGG or MetaCyc, so a group may be only a fragment of its pathway.

1. Acetyl-CoA synthetase, EC 6.2.1.1
   Acetate + ATP + Coenzyme A => Acetyl-CoA + Diphosphate + AMP  (cytoplasm)
   Genes: G_QPR94637__46__1 or G_QPR94607__46__1 or G_QPR94539__46__1 or G_QPR93986__46__1
   Rhea 23179, 23178; KEGG R00235; MetaNetX MNXR95413

2. Acetaldehyde dehydrogenase (acetylating), EC 1.2.1.10
   Nicotinamide adenine dinucleotide + Coenzyme A + Acetaldehyde <=> H+ + Acetyl-CoA + Nicotinamide adenine dinucleotide - reduced  (cytoplasm)
   Genes: G_QPR96070__46__1
   Rhea 23290, 23291; KEGG R00228; MetaNetX MNXR95210

3. Phosphotransacetylase, EC 2.3.1.8
   Acetyl-CoA + Phosphate <=> Acetyl phosphate + Coenzyme A  (cytoplasm)
   Genes: G_QPR94587__46__1 or G_QPR97063__46__1 or G_QPR97195__46__1 or G_QPR94587__46__1 or G_QPR97063__46__1 or G_QPR97195__46__1
   Rhea 19521, 19523; KEGG R00230; MetaNetX MNXR103319

4. Acetate kinase, EC 2.7.2.15, 2.7.2.1
   Acetate + ATP <=> Acetyl phosphate + ADP  (cytoplasm)
   Genes: G_QPR97206__46__1 or G_QPR97206__46__1
   Rhea 11354, 11355; KEGG R00315; MetaNetX MNXR95269

5. Pyruvate synthase
   2 Flavodoxin semi oxidized + Pyruvate + Coenzyme A <=> 2 Flavodoxin reduced + H+ + Acetyl-CoA + CO2  (cytoplasm)
   MetaNetX MNXR103064

6. Alcohol dehydrogenase (ethanol), EC 1.1.1.71, 1.1.1.1
   Nicotinamide adenine dinucleotide + Ethanol <=> H+ + Nicotinamide adenine dinucleotide - reduced + Acetaldehyde  (cytoplasm)
   Genes: G_QPR96070__46__1 or G_QPR97279__46__1 or G_QPR93466__46__1
   Rhea 25292, 25290; KEGG R00754; MetaNetX MNXR95725

7. Oxaloacetate decarboxylase, EC 4.1.1.3, 1.1.1.38, 1.1.1.40
   H+ + Oxaloacetate => Pyruvate + CO2  (cytoplasm)
   Genes: G_QPR97449__46__1
   Rhea 15641, 15642; KEGG R00217; MetaNetX MNXR102097

8. Pyruvate formate lyase, EC 2.3.1.54
   Pyruvate + Coenzyme A => Acetyl-CoA + Formate  (cytoplasm)
   Rhea 11847, 11845; KEGG R00212; MetaNetX MNXR102514

9. Formate-hydrogen lyase
   H+ + Formate => Hydrogen + CO2  (cytoplasm)
   Genes: G_QPR94740__46__1
   Rhea 27611, 27610; MetaNetX MNXR99594 Closed in the default model.

10. D-lactate dehydrogenase, EC 1.1.1.28
   Nicotinamide adenine dinucleotide + D-Lactate <=> H+ + Pyruvate + Nicotinamide adenine dinucleotide - reduced  (cytoplasm)
   Genes: G_QPR93971__46__1
   Rhea 16370, 16371; KEGG R00704; MetaNetX MNXR101037

Genes: G_QPR96070__46__1, G_QPR94637__46__1, G_QPR94607__46__1, G_QPR94539__46__1, G_QPR93986__46__1, G_QPR94587__46__1, G_QPR97063__46__1, G_QPR97195__46__1, G_QPR97206__46__1, G_QPR97279__46__1, G_QPR93466__46__1, G_QPR94740__46__1, G_QPR97449__46__1, G_QPR93971__46__1